One subsystem of Gut microbiome atlas model msp_0140, a genome-scale metabolic model of Klebsiella oxytoca (metagenomic species pangenome msp_0140): 16 reactions.
The model file names no subsystems; reactions are grouped by the subsystem or pathway that their identifiers have in BiGG, VMH, KEGG or MetaCyc, so a group may be only a fragment of its pathway.

1. (R)-Mevalonate:NAD+ oxidoreductase (CoA-acetylating), EC 1.1.1.88
   2 NAD + CoA + Mevalonic acid <-> 2 NADH + 2 H+ + HMG-CoA  (cytosol)

2. ATP:(R)-5-phosphomevalonate phosphotransferase, EC 2.7.4.2
   ATP + 5-phosphomevalonate <-> ADP + 5-diphosphomevalonate  (cytosol)

3. ATP:(R)-5-diphosphomevalonate carboxy-lyase (dehydrating), EC 4.1.1.33
   ATP + 5-diphosphomevalonate -> ADP + Phosphate + CO2 + Isopentenyldiphosphate  (cytosol)

4. Isopentenyl-diphosphate delta3-delta2-isomerase, EC 5.3.3.2
   Isopentenyldiphosphate <-> DMAPP  (cytosol)

5. Dimethylallyl-diphosphate:isopentenyl-diphosphate, EC 2.5.1.1, 2.5.1.10, 2.5.1.29
   Isopentenyldiphosphate + DMAPP -> PPi + Geranyldiphosphate  (cytosol)

6. Geranyl-diphosphate:isopentenyl-diphosphate geranyltrans-transferase, EC 2.5.1.1, 2.5.1.10, 2.5.1.29
   Isopentenyldiphosphate + Geranyldiphosphate -> PPi + Farnesyldiphosphate  (cytosol)

7. trans,trans-Farnesyl-diphosphate:isopentenyl-diphosphate, EC 2.5.1.29
   Isopentenyldiphosphate + Farnesyldiphosphate -> PPi + Geranylgeranyl diphosphate  (cytosol)

8. decaprenyl synthase, EC 2.5.1.91
   7 Isopentenyldiphosphate + Farnesyldiphosphate -> 7 PPi + all trans Decaprenyl diphosphate  (cytosol)

9. di-trans,poly-cis-Decaprenyl-diphosphate:isopentenyl-diphosphate, EC 2.5.1.31
   7 Isopentenyldiphosphate + trans,trans,cis-Geranylgeranyl diphosphate -> 7 PPi + Bactoprenyl diphosphate  (cytosol)

10. CTP: 2-C-Methyl-D-erythritol 4-phosphate cytidylyltransferase, EC 2.7.7.60
   CTP + 2-C-methyl-D-erythritol4-phosphate <-> PPi + 4--cytidine5-diphospho-2-C-methyl-D-erythritol  (cytosol)

11. ATP: 4-(Cytidine 5'-diphospho)-2-C-methyl-D-erythritol, EC 2.7.1.148
   ATP + 4--cytidine5-diphospho-2-C-methyl-D-erythritol <-> ADP + 2-phospho-4--cytidine5-diphospho-2-C-methyl-D-erythritol  (cytosol)

12. 2-Phospho-4-(cytidine 5'-diphospho)-2-C-methyl-D-erythritol, EC 4.6.1.12
   CMP + 2-C-methyl-D-erythritol2-4-cyclodiphosphate -> 2-phospho-4--cytidine5-diphospho-2-C-methyl-D-erythritol  (cytosol)

13. 1-Deoxy-D-xylulose-5-phosphate isomeroreductase, EC 1.1.1.267
   NADP + 2-C-methyl-D-erythritol4-phosphate <-> NADPH + H+ + 1-deoxy-D-xylulose5-phosphate  (cytosol)

14. (E)-4-hydroxy-3-methylbut-2-en-1-yl-diphosphate:oxidized ferredoxinoxidoreductase (hydrating), EC 1.17.7.1
   2-C-methyl-D-erythritol2-4-cyclodiphosphate + 2 Reducedferredoxin <-> H2O + 1-Hydroxy-2-methyl-2-butenyl 4-diphosphate + 2 Oxidizedferredoxin  (cytosol)

15. isopentenyl-diphosphate:NAD(P)+ oxidoreductase, EC 1.17.1.2
   NADPH + H+ + 1-Hydroxy-2-methyl-2-butenyl 4-diphosphate -> H2O + NADP + Isopentenyldiphosphate  (cytosol)

16. 1-hydroxy-2-methyl-2-(E)-butenyl 4-diphosphate reductase (dmpp), EC 1.17.1.2
   NADH + H+ + 1-Hydroxy-2-methyl-2-butenyl 4-diphosphate -> H2O + NAD + DMAPP  (cytosol)

Subsystem: Terpenoid backbone biosynthesis